Dipeptidases in Saccharomyces cerevisiae S288C
Subsystem of Model Exported from COBRA Toolbox (hongzhonglu/yeast_GEM_multi_omics_analysis), a genome-scale metabolic model of Saccharomyces cerevisiae S288C. It holds 12 reactions and 3 genes.

- H2O + Met-Ala <=> L-methionine + L-alanine in the cytoplasm. Methionine aminopeptidase 2 (MAP 2) (MetAP 2) (EC 3.4.11.18) (Peptidase M), encoded by MAP2 or MAP1. added after new annotation (PR #142)
- H2O + Ala-Gly <=> L-alanine + L-glycine in the cytoplasm. Vacuolar aminopeptidase 1 (EC 3.4.11.22) (Aminopeptidase yscI) (Leucine aminopeptidase IV) (LAPIV) (Lysosomal aminopeptidase III) (Polypeptidase) (Vacuolar aminopeptidase I), encoded by APE1. added after new annotation (PR #142)
- H2O + Ala-Leu <=> L-leucine + L-alanine in the cytoplasm. Vacuolar aminopeptidase 1 (EC 3.4.11.22) (Aminopeptidase yscI) (Leucine aminopeptidase IV) (LAPIV) (Lysosomal aminopeptidase III) (Polypeptidase) (Vacuolar aminopeptidase I), encoded by APE1. added after new annotation (PR #142)
- H2O + Gly-Met => L-methionine + L-glycine in the cytoplasm. dipeptidase, no gene assigned.
- H2O + Ala-Asp => L-aspartate + L-alanine in the cytoplasm. dipeptidase, no gene assigned.
- H2O + Ala-Glu => L-glutamate + L-alanine in the cytoplasm. L-alanyl-gamma-L-glutamate peptidase, no gene assigned.
- H2O + Ala-Gln => L-glutamine + L-alanine in the cytoplasm. cytosol nonspecific dipeptidase, no gene assigned.
- H2O + Ala-His => L-histidine + L-alanine in the cytoplasm. Cytosol non-specific dipeptidase, no gene assigned.
- H2O + Ala-Thr => L-alanine + L-threonine in the cytoplasm. Cytosol non-specific dipeptidase, no gene assigned.
- H2O + Gly-Asn => L-asparagine + L-glycine in the cytoplasm. Cytosol non-specific dipeptidase, no gene assigned.
- H2O + Gly-Gln => L-glutamine + L-glycine in the cytoplasm. Cytosol non-specific dipeptidase, no gene assigned.
- H2O + Gly-Glu => L-glutamate + L-glycine in the cytoplasm. cytosol nonspecific dipeptidase, no gene assigned.